tricarboxylic acid cycle in Arabidopsis thaliana
Subsystem of Arnold2014_fum2_Cold_Loopless_100140 (HAHerrmann/FluxSamplingCol0Fum2), a genome-scale metabolic model of Arabidopsis thaliana. It holds 5 reactions and 16 genes.

1. iCit dehydrogenase, EC 1.1.1.41
   Nicotinamide adenine dinucleotide + Isocitrate => Nicotinamide adenine dinucleotide - reduced + CO2, carbon dioxide + alpha-Ketoglutarate, 2-Oxoglutarate  (mitochondrion)
   Genes: (IDH1 [AT4G35260] or IDH2 [AT2G17130] or IDH-III [AT4G35650]) and (IDH-V [AT5G03290] or IDH-VI [AT3G09810]) Closed in the default model.

2. KG dehydrogenase, EC 1.2.4.2
   Lipoamide + H+, proton + alpha-Ketoglutarate, 2-Oxoglutarate => CO2, carbon dioxide + Succinyldihydrolipoamide  (mitochondrion)
   Genes: 2*(AT5G65750 or AT3G55410) Closed in the default model.

3. DHL succinyltransferase, EC 2.3.1.61
   Coenzyme A + Succinyldihydrolipoamide => Dihydrolipoamide + Succinyl-CoA  (mitochondrion)
   Genes: 3*(AT5G55070 or AT4G26910) Closed in the default model.

4. SCA-CoA ligase, EC 6.2.1.5
   Orthophosphate + Succinyl-CoA + Adenosine diphosphate => Coenzyme A + Adenosine triphosphate + Succinate  (mitochondrion)
   Genes: (AT5G08300 or AT5G23250) and AT2G20420 Closed in the default model.

5. Fum hydratase, EC 4.2.1.2
   Fumarate + H2O, water => Malate  (mitochondrion)
   Genes: FUM1 [AT2G47510] or FUM2 [AT5G50950]

Genes: IDH1, IDH2, IDH-III, IDH-V, IDH-VI, 2*, AT5G65750, AT3G55410, 3*, AT5G55070, AT4G26910, AT5G08300, AT5G23250, AT2G20420, FUM1, FUM2